flavin biosynthesis III (fungi) in Roseburia hominis
Subsystem of Generated by homology with MetaCyc database (JunGeng/Microbiota-D3), a genome-scale metabolic model of Roseburia hominis. It holds 6 reactions and 4 genes.

- GTP + 3 H2O => 2,5-diamino-6-(5-phospho-D-ribosylamino)pyrimidin-4(3H)-one + formate + diphosphate + 2 H+ in the system. GTP cyclohydrolase II (EC 3.5.4.25), encoded by WP_014081336.1.
- D-ribulose 5-phosphate => 1-deoxy-L-glycero-tetrulose 4-phosphate + formate + H+ in the system. 3,4-dihydroxy-2-butanone-4-phosphate synthase;3,4-dihydroxy-2-butanone 4-phosphate synthase;3,4 dihydroxy-2-butanone-4-phosphate synthase (EC 4.1.99.12), encoded by WP_014081336.1.
- 5-amino-6-(D-ribitylamino)uracil + 1-deoxy-L-glycero-tetrulose 4-phosphate => 6,7-dimethyl-8-(1-D-ribityl)lumazine + H+ + phosphate + 2 H2O in the system. 6,7-dimethyl-8-ribityllumazine synthase (EC 2.5.1.78), encoded by WP_004844980.1.
- 2 6,7-dimethyl-8-(1-D-ribityl)lumazine + H+ => 5-amino-6-(D-ribitylamino)uracil + riboflavin in the system. riboflavine synthetase;riboflavin synthase;riboflaving synthase (EC 2.5.1.9), encoded by WP_014081337.1.
- ATP + riboflavin => ADP + FMN + H+ in the system. riboflavin kinase (EC 2.7.1.26), encoded by WP_014079847.1.
- ATP + FMN + H+ => FAD + diphosphate in the system. FAD synthetase;FMN adenylyltransferase (EC 2.7.7.2), encoded by WP_014079847.1.